A KEGG organism pathway
Organism: Shewanella sp. Arc9-LZ (Prokaryotes > Bacteria > other Gammaproteobacteria > Shewanella)
Derived from the reference map by orthology, which does not show that the pathway is active here.

[Reactions]
L-Arginine <=> D-Arginine (R00567, EC 5.1.1.10). Catalysed by amino-acid racemase: GUY17_09955.
L-Alanine <=> D-Alanine (R00401, EC 5.1.1.1). Catalysed by alanine racemase: alr (GUY17_17810).
D-Alanine => D-Alanyl-D-alanine. ATP + 2 D-Alanine <=> ADP + Orthophosphate + D-Alanyl-D-alanine (R01150, EC 6.3.2.4). Catalysed by D-alanine-D-alanine ligase: GUY17_07325.
L-Glutamine <=> D-Glutamine (R00579, EC 5.1.1.10). Catalysed by amino-acid racemase: GUY17_09955.
D-Glutamine => D-Glutamate. D-Glutamine + H2O <=> D-Glutamate + Ammonia (R01579, EC 3.5.1.2). Catalysed by glutaminase: glsB (GUY17_15390).
D-Glutamate => UDP-N-acetylmuramoyl-L-alanyl-D-glutamate. ATP + UDP-N-acetylmuramoyl-L-alanine + D-Glutamate <=> ADP + Orthophosphate + UDP-N-acetylmuramoyl-L-alanyl-D-glutamate (R02783, EC 6.3.2.9). Catalysed by UDP-N-acetylmuramoylalanine--D-glutamate ligase: GUY17_19750.
L-Glutamate <=> D-Glutamate (R00260, EC 5.1.1.3). Catalysed by glutamate racemase: GUY17_00655.
L-Serine <=> D-Serine (R00589, EC 5.1.1.10). Catalysed by amino-acid racemase: GUY17_09955.
L-Ornithine <=> D-Ornithine (R00672, EC 5.1.1.10). Catalysed by amino-acid racemase: GUY17_09955.
L-Cysteine <=> D-Cysteine (R00903, EC 5.1.1.10). Catalysed by amino-acid racemase: GUY17_09955.
LL-2,6-Diaminoheptanedioate <=> meso-2,6-Diaminoheptanedioate (R02735, EC 5.1.1.7). Catalysed by diaminopimelate epimerase: dapF (GUY17_02455).
meso-2,6-Diaminoheptanedioate => L-Lysine. meso-2,6-Diaminoheptanedioate <=> L-Lysine + CO2 (R00451, EC 4.1.1.20). Catalysed by diaminopimelate decarboxylase: lysA (GUY17_02450).
L-Lysine <=> D-Lysine (R00460, EC 5.1.1.10). Catalysed by amino-acid racemase: GUY17_09955.

The pathway described above: D-Amino acid metabolism - Shewanella sp. Arc9-LZ
KEGG pathway shea00470
Class: Metabolism > Metabolism of other amino acids
